A KEGG organism pathway
Organism: Colossoma macropomum (tambaqui) (Eukaryotes > Animals > Fishes > Characiformes) (part 1 of 14)
Derived from the reference map by orthology, which does not show that the pathway is active here.

Reaction sequence 1:
Step 1: Acetyl-[acyl-carrier protein] + Malonyl-[acyl-carrier protein] <=> Acetoacetyl-[acp]. Acetyl-[acyl-carrier protein] + Malonyl-[acyl-carrier protein] <=> Acetoacetyl-[acp] + CO2 + Acyl-carrier protein (R04355, EC 2.3.1.179, 2.3.1.85). Catalysed by fatty acid synthase, animal type: fasn (118809324); 3-oxoacyl-[acyl-carrier-protein] synthase II: oxsm (118806153).
Step 2: Acetoacetyl-[acp] <=> (3R)-3-Hydroxybutanoyl-[acyl-carrier protein]. (3R)-3-Hydroxybutanoyl-[acyl-carrier protein] + NADP+ <=> Acetoacetyl-[acp] + NADPH + H+ (R04533, EC 2.3.1.85, 1.1.1.-). Catalysed by fatty acid synthase, animal type: fasn; carbonyl reductase 4 / 3-oxoacyl-[acyl-carrier protein] reductase beta subunit: cbr4 (118815366).
Step 3: (3R)-3-Hydroxybutanoyl-[acyl-carrier protein] <=> But-2-enoyl-[acyl-carrier protein]. (3R)-3-Hydroxybutanoyl-[acyl-carrier protein] <=> But-2-enoyl-[acyl-carrier protein] + H2O (R04428, EC 2.3.1.85, 4.2.1.-). Catalysed by fatty acid synthase, animal type: fasn; 3-hydroxyacyl-thioester dehydratase, animal type: 118799810.
Step 4: But-2-enoyl-[acyl-carrier protein] <=> Butyryl-[acp]. Butyryl-[acp] + NADP+ <=> But-2-enoyl-[acyl-carrier protein] + NADPH + H+ (R04430, EC 2.3.1.85, 1.3.1.-). Catalysed by fatty acid synthase, animal type: fasn; mitochondrial enoyl-[acyl-carrier protein] reductase / trans-2-enoyl-CoA reductase: 118816221, mecr (118818985).
Step 5: Butyryl-[acp] + Malonyl-[acyl-carrier protein] <=> 3-Oxohexanoyl-[acp]. Butyryl-[acp] + Malonyl-[acyl-carrier protein] <=> 3-Oxohexanoyl-[acp] + CO2 + Acyl-carrier protein (R04952, EC 2.3.1.179, 2.3.1.85). Catalysed by fatty acid synthase, animal type: fasn; 3-oxoacyl-[acyl-carrier-protein] synthase II: oxsm.
Step 6: 3-Oxohexanoyl-[acp] <=> (3R)-3-Hydroxyhexanoyl-[acyl-carrier protein]. (3R)-3-Hydroxyhexanoyl-[acyl-carrier protein] + NADP+ <=> 3-Oxohexanoyl-[acp] + NADPH + H+ (R04953, EC 2.3.1.85, 1.1.1.-). Catalysed by fatty acid synthase, animal type: fasn; carbonyl reductase 4 / 3-oxoacyl-[acyl-carrier protein] reductase beta subunit: cbr4.
Step 7: (3R)-3-Hydroxyhexanoyl-[acyl-carrier protein] <=> trans-Hex-2-enoyl-[acp]. (3R)-3-Hydroxyhexanoyl-[acyl-carrier protein] <=> trans-Hex-2-enoyl-[acp] + H2O (R04954, EC 2.3.1.85, 4.2.1.-). Catalysed by fatty acid synthase, animal type: fasn; 3-hydroxyacyl-thioester dehydratase, animal type: 118799810.
Step 8: trans-Hex-2-enoyl-[acp] <=> Hexanoyl-[acp]. Hexanoyl-[acp] + NADP+ <=> trans-Hex-2-enoyl-[acp] + NADPH + H+ (R04956, EC 2.3.1.85, 1.3.1.-). Catalysed by fatty acid synthase, animal type: fasn; mitochondrial enoyl-[acyl-carrier protein] reductase / trans-2-enoyl-CoA reductase: 118816221, mecr.
Step 9: Hexanoyl-[acp] + Malonyl-[acyl-carrier protein] <=> 3-Oxooctanoyl-[acp]. Hexanoyl-[acp] + Malonyl-[acyl-carrier protein] <=> 3-Oxooctanoyl-[acp] + CO2 + Acyl-carrier protein (R04957, EC 2.3.1.179, 2.3.1.85). Catalysed by fatty acid synthase, animal type: fasn; 3-oxoacyl-[acyl-carrier-protein] synthase II: oxsm.
Step 10: 3-Oxooctanoyl-[acp] <=> (3R)-3-Hydroxyoctanoyl-[acyl-carrier protein]. (3R)-3-Hydroxyoctanoyl-[acyl-carrier protein] + NADP+ <=> 3-Oxooctanoyl-[acp] + NADPH + H+ (R04536, EC 2.3.1.85, 1.1.1.-). Catalysed by fatty acid synthase, animal type: fasn; carbonyl reductase 4 / 3-oxoacyl-[acyl-carrier protein] reductase beta subunit: cbr4.
Step 11: (3R)-3-Hydroxyoctanoyl-[acyl-carrier protein] <=> trans-Oct-2-enoyl-[acp]. (3R)-3-Hydroxyoctanoyl-[acyl-carrier protein] <=> trans-Oct-2-enoyl-[acp] + H2O (R04537, EC 2.3.1.85, 4.2.1.-). Catalysed by fatty acid synthase, animal type: fasn; 3-hydroxyacyl-thioester dehydratase, animal type: 118799810.
Step 12: trans-Oct-2-enoyl-[acp] <=> Octanoyl-[acp]. Octanoyl-[acp] + NADP+ <=> trans-Oct-2-enoyl-[acp] + NADPH + H+ (R04959, EC 2.3.1.85, 1.3.1.-). Catalysed by fatty acid synthase, animal type: fasn; mitochondrial enoyl-[acyl-carrier protein] reductase / trans-2-enoyl-CoA reductase: 118816221, mecr.
Step 13: Octanoyl-[acp] + Malonyl-[acyl-carrier protein] <=> 3-Oxodecanoyl-[acp]. Octanoyl-[acp] + Malonyl-[acyl-carrier protein] <=> 3-Oxodecanoyl-[acp] + CO2 + Acyl-carrier protein (R04960, EC 2.3.1.179, 2.3.1.85). Catalysed by fatty acid synthase, animal type: fasn; 3-oxoacyl-[acyl-carrier-protein] synthase II: oxsm.
Step 14: 3-Oxodecanoyl-[acp] <=> (3R)-3-Hydroxydecanoyl-[acyl-carrier protein]. (3R)-3-Hydroxydecanoyl-[acyl-carrier protein] + NADP+ <=> 3-Oxodecanoyl-[acp] + NADPH (R04534, EC 2.3.1.85, 1.1.1.-). Catalysed by fatty acid synthase, animal type: fasn; carbonyl reductase 4 / 3-oxoacyl-[acyl-carrier protein] reductase beta subunit: cbr4.
Step 15: (3R)-3-Hydroxydecanoyl-[acyl-carrier protein] <=> trans-Dec-2-enoyl-[acp]. (3R)-3-Hydroxydecanoyl-[acyl-carrier protein] <=> trans-Dec-2-enoyl-[acp] + H2O (R04535, EC 2.3.1.85, 4.2.1.-). Catalysed by fatty acid synthase, animal type: fasn; 3-hydroxyacyl-thioester dehydratase, animal type: 118799810.
Step 16: trans-Dec-2-enoyl-[acp] <=> Decanoyl-[acp]. Decanoyl-[acp] + NADP+ <=> trans-Dec-2-enoyl-[acp] + NADPH + H+ (R04962, EC 2.3.1.85, 1.3.1.-). Catalysed by fatty acid synthase, animal type: fasn; mitochondrial enoyl-[acyl-carrier protein] reductase / trans-2-enoyl-CoA reductase: 118816221, mecr.
Step 17: Decanoyl-[acp] + Malonyl-[acyl-carrier protein] <=> 3-Oxododecanoyl-[acp]. Decanoyl-[acp] + Malonyl-[acyl-carrier protein] <=> 3-Oxododecanoyl-[acp] + CO2 + Acyl-carrier protein (R04963, EC 2.3.1.179, 2.3.1.85). Catalysed by fatty acid synthase, animal type: fasn; 3-oxoacyl-[acyl-carrier-protein] synthase II: oxsm.
Step 18: 3-Oxododecanoyl-[acp] <=> (3R)-3-Hydroxydodecanoyl-[acyl-carrier protein]. (3R)-3-Hydroxydodecanoyl-[acyl-carrier protein] + NADP+ <=> 3-Oxododecanoyl-[acp] + NADPH + H+ (R04964, EC 2.3.1.85, 1.1.1.-). Catalysed by fatty acid synthase, animal type: fasn; carbonyl reductase 4 / 3-oxoacyl-[acyl-carrier protein] reductase beta subunit: cbr4.
Step 19: (3R)-3-Hydroxydodecanoyl-[acyl-carrier protein] <=> trans-Dodec-2-enoyl-[acp]. (3R)-3-Hydroxydodecanoyl-[acyl-carrier protein] <=> trans-Dodec-2-enoyl-[acp] + H2O (R04965, EC 2.3.1.85, 4.2.1.-). Catalysed by fatty acid synthase, animal type: fasn; 3-hydroxyacyl-thioester dehydratase, animal type: 118799810.
Step 20: trans-Dodec-2-enoyl-[acp] <=> Dodecanoyl-[acyl-carrier protein]. Dodecanoyl-[acyl-carrier protein] + NADP+ <=> trans-Dodec-2-enoyl-[acp] + NADPH + H+ (R04725, EC 2.3.1.85, 1.3.1.-). Catalysed by fatty acid synthase, animal type: fasn; mitochondrial enoyl-[acyl-carrier protein] reductase / trans-2-enoyl-CoA reductase: 118816221, mecr.
Step 21: Dodecanoyl-[acyl-carrier protein] + Malonyl-[acyl-carrier protein] <=> 3-Oxotetradecanoyl-[acp]. Dodecanoyl-[acyl-carrier protein] + Malonyl-[acyl-carrier protein] <=> 3-Oxotetradecanoyl-[acp] + CO2 + Acyl-carrier protein (R04726, EC 2.3.1.179, 2.3.1.85). Catalysed by fatty acid synthase, animal type: fasn; 3-oxoacyl-[acyl-carrier-protein] synthase II: oxsm.
Step 22: 3-Oxotetradecanoyl-[acp] <=> (3R)-3-Hydroxytetradecanoyl-[acyl-carrier protein]. (3R)-3-Hydroxytetradecanoyl-[acyl-carrier protein] + NADP+ <=> 3-Oxotetradecanoyl-[acp] + NADPH + H+ (R04566, EC 2.3.1.85, 1.1.1.-). Catalysed by fatty acid synthase, animal type: fasn; carbonyl reductase 4 / 3-oxoacyl-[acyl-carrier protein] reductase beta subunit: cbr4.
Step 23: (3R)-3-Hydroxytetradecanoyl-[acyl-carrier protein] <=> trans-Tetradec-2-enoyl-[acp]. (3R)-3-Hydroxytetradecanoyl-[acyl-carrier protein] <=> trans-Tetradec-2-enoyl-[acp] + H2O (R04568, EC 2.3.1.85, 4.2.1.-). Catalysed by fatty acid synthase, animal type: fasn; 3-hydroxyacyl-thioester dehydratase, animal type: 118799810.
Step 24: trans-Tetradec-2-enoyl-[acp] <=> Tetradecanoyl-[acp]. Tetradecanoyl-[acp] + NADP+ <=> trans-Tetradec-2-enoyl-[acp] + NADPH + H+ (R04967, EC 2.3.1.85, 1.3.1.-). Catalysed by fatty acid synthase, animal type: fasn; mitochondrial enoyl-[acyl-carrier protein] reductase / trans-2-enoyl-CoA reductase: 118816221, mecr.
Step 25: Tetradecanoyl-[acp] + Malonyl-[acyl-carrier protein] <=> 3-Oxohexadecanoyl-[acp]. Tetradecanoyl-[acp] + Malonyl-[acyl-carrier protein] <=> 3-Oxohexadecanoyl-[acp] + CO2 + Acyl-carrier protein (R04968, EC 2.3.1.179, 2.3.1.85). Catalysed by fatty acid synthase, animal type: fasn; 3-oxoacyl-[acyl-carrier-protein] synthase II: oxsm.
Step 26: 3-Oxohexadecanoyl-[acp] <=> (3R)-3-Hydroxypalmitoyl-[acyl-carrier protein]. (3R)-3-Hydroxypalmitoyl-[acyl-carrier protein] + NADP+ <=> 3-Oxohexadecanoyl-[acp] + NADPH + H+ (R04543, EC 2.3.1.85, 1.1.1.-). Catalysed by fatty acid synthase, animal type: fasn; carbonyl reductase 4 / 3-oxoacyl-[acyl-carrier protein] reductase beta subunit: cbr4.
Step 27: (3R)-3-Hydroxypalmitoyl-[acyl-carrier protein] <=> trans-Hexadec-2-enoyl-[acp]. (3R)-3-Hydroxypalmitoyl-[acyl-carrier protein] <=> trans-Hexadec-2-enoyl-[acp] + H2O (R04544, EC 2.3.1.85, 4.2.1.-). Catalysed by fatty acid synthase, animal type: fasn; 3-hydroxyacyl-thioester dehydratase, animal type: 118799810.
Step 28: trans-Hexadec-2-enoyl-[acp] <=> Hexadecanoyl-[acp]. Hexadecanoyl-[acp] + NADP+ <=> trans-Hexadec-2-enoyl-[acp] + NADPH + H+ (R04970, EC 2.3.1.85, 1.3.1.-). Catalysed by fatty acid synthase, animal type: fasn; mitochondrial enoyl-[acyl-carrier protein] reductase / trans-2-enoyl-CoA reductase: 118816221, mecr.

Reaction sequence 2:
Step 1: Palmitoyl-CoA <=> trans-Hexadec-2-enoyl-CoA. Palmitoyl-CoA + FAD <=> trans-Hexadec-2-enoyl-CoA + FADH2 (R01279, EC 1.3.3.6, 1.3.8.7, 1.3.8.8, 1.3.8.9). Catalysed by acyl-CoA oxidase: acox1 (118807945), acox3 (118825640); acyl-CoA dehydrogenase: acadm (118804766); long-chain-acyl-CoA dehydrogenase: acadl (118803981); very long chain acyl-CoA dehydrogenase: acadvl (118826677).
Step 2: trans-Hexadec-2-enoyl-CoA <=> (S)-3-Hydroxyhexadecanoyl-CoA. (S)-3-Hydroxyhexadecanoyl-CoA <=> trans-Hexadec-2-enoyl-CoA + H2O (R04738, EC 4.2.1.17). Catalysed by enoyl-CoA hydratase: echs1 (118810700); enoyl-CoA hydratase / 3-hydroxyacyl-CoA dehydrogenase / 3,2-trans-enoyl-CoA isomerase: ehhadh (118811897); enoyl-CoA hydratase / long-chain 3-hydroxyacyl-CoA dehydrogenase: hadhaa (118815199), hadhab (118824197).
Step 3: (S)-3-Hydroxyhexadecanoyl-CoA <=> 3-Oxopalmitoyl-CoA. (S)-3-Hydroxyhexadecanoyl-CoA + NAD+ <=> 3-Oxopalmitoyl-CoA + NADH + H+ (R04737, EC 1.1.1.211, 1.1.1.35). Catalysed by 3-hydroxyacyl-CoA dehydrogenase: hadh (118810858); enoyl-CoA hydratase / 3-hydroxyacyl-CoA dehydrogenase / 3,2-trans-enoyl-CoA isomerase: ehhadh; enoyl-CoA hydratase / long-chain 3-hydroxyacyl-CoA dehydrogenase: hadhaa, hadhab.
Step 4: 3-Oxopalmitoyl-CoA <=> Tetradecanoyl-CoA + Acetyl-CoA. Tetradecanoyl-CoA + Acetyl-CoA <=> CoA + 3-Oxopalmitoyl-CoA (R03991, EC 2.3.1.16). Catalysed by acetyl-CoA acyltransferase 2: acaa2 (118813505); acetyl-CoA acyltransferase: hadhb (118815191); acetyl-CoA acyltransferase 1: acaa1 (118798607).
Step 5: Tetradecanoyl-CoA <=> trans-Tetradec-2-enoyl-CoA. Tetradecanoyl-CoA + FAD <=> trans-Tetradec-2-enoyl-CoA + FADH2 (R03990, EC 1.3.3.6, 1.3.8.7, 1.3.8.8, 1.3.8.9). Catalysed by acyl-CoA oxidase: acox1, acox3; acyl-CoA dehydrogenase: acadm; long-chain-acyl-CoA dehydrogenase: acadl; very long chain acyl-CoA dehydrogenase: acadvl.
Step 6: trans-Tetradec-2-enoyl-CoA <=> (S)-3-Hydroxytetradecanoyl-CoA. (S)-3-Hydroxytetradecanoyl-CoA <=> trans-Tetradec-2-enoyl-CoA + H2O (R04740, EC 4.2.1.17). Catalysed by enoyl-CoA hydratase: echs1; enoyl-CoA hydratase / 3-hydroxyacyl-CoA dehydrogenase / 3,2-trans-enoyl-CoA isomerase: ehhadh; enoyl-CoA hydratase / long-chain 3-hydroxyacyl-CoA dehydrogenase: hadhaa, hadhab.
Step 7: (S)-3-Hydroxytetradecanoyl-CoA <=> 3-Oxotetradecanoyl-CoA. (S)-3-Hydroxytetradecanoyl-CoA + NAD+ <=> 3-Oxotetradecanoyl-CoA + NADH (R04739, EC 1.1.1.211, 1.1.1.35). Catalysed by 3-hydroxyacyl-CoA dehydrogenase: hadh; enoyl-CoA hydratase / 3-hydroxyacyl-CoA dehydrogenase / 3,2-trans-enoyl-CoA isomerase: ehhadh; enoyl-CoA hydratase / long-chain 3-hydroxyacyl-CoA dehydrogenase: hadhaa, hadhab.
Step 8: 3-Oxotetradecanoyl-CoA <=> Lauroyl-CoA + Acetyl-CoA. Lauroyl-CoA + Acetyl-CoA <=> CoA + 3-Oxotetradecanoyl-CoA (R03858, EC 2.3.1.16). Catalysed by acetyl-CoA acyltransferase 2: acaa2; acetyl-CoA acyltransferase: hadhb; acetyl-CoA acyltransferase 1: acaa1.
Step 9: Lauroyl-CoA <=> 2-trans-Dodecenoyl-CoA. Lauroyl-CoA + FAD <=> 2-trans-Dodecenoyl-CoA + FADH2 (R03857, EC 1.3.3.6, 1.3.8.7, 1.3.8.8). Catalysed by acyl-CoA oxidase: acox1, acox3; acyl-CoA dehydrogenase: acadm; long-chain-acyl-CoA dehydrogenase: acadl.
Step 10: 2-trans-Dodecenoyl-CoA <=> (S)-3-Hydroxydodecanoyl-CoA. (S)-3-Hydroxydodecanoyl-CoA <=> 2-trans-Dodecenoyl-CoA + H2O (R04170, EC 4.2.1.17). Catalysed by enoyl-CoA hydratase: echs1; enoyl-CoA hydratase / 3-hydroxyacyl-CoA dehydrogenase / 3,2-trans-enoyl-CoA isomerase: ehhadh; enoyl-CoA hydratase / long-chain 3-hydroxyacyl-CoA dehydrogenase: hadhaa, hadhab.
Step 11: (S)-3-Hydroxydodecanoyl-CoA <=> 3-Oxododecanoyl-CoA. (S)-3-Hydroxydodecanoyl-CoA + NAD+ <=> 3-Oxododecanoyl-CoA + NADH + H+ (R04741, EC 1.1.1.211, 1.1.1.35). Catalysed by 3-hydroxyacyl-CoA dehydrogenase: hadh; enoyl-CoA hydratase / 3-hydroxyacyl-CoA dehydrogenase / 3,2-trans-enoyl-CoA isomerase: ehhadh; enoyl-CoA hydratase / long-chain 3-hydroxyacyl-CoA dehydrogenase: hadhaa, hadhab.
Step 12: 3-Oxododecanoyl-CoA <=> Decanoyl-CoA + Acetyl-CoA. Decanoyl-CoA + Acetyl-CoA <=> CoA + 3-Oxododecanoyl-CoA (R04742, EC 2.3.1.16). Catalysed by acetyl-CoA acyltransferase 2: acaa2; acetyl-CoA acyltransferase: hadhb; acetyl-CoA acyltransferase 1: acaa1.
Step 13: Decanoyl-CoA <=> trans-Dec-2-enoyl-CoA. Decanoyl-CoA + FAD <=> trans-Dec-2-enoyl-CoA + FADH2 (R04754, EC 1.3.3.6, 1.3.8.7, 1.3.8.8). Catalysed by acyl-CoA oxidase: acox1, acox3; acyl-CoA dehydrogenase: acadm; long-chain-acyl-CoA dehydrogenase: acadl.
Step 14: trans-Dec-2-enoyl-CoA <=> (S)-Hydroxydecanoyl-CoA. (S)-Hydroxydecanoyl-CoA <=> trans-Dec-2-enoyl-CoA + H2O (R04744, EC 4.2.1.17). Catalysed by enoyl-CoA hydratase: echs1; enoyl-CoA hydratase / 3-hydroxyacyl-CoA dehydrogenase / 3,2-trans-enoyl-CoA isomerase: ehhadh; enoyl-CoA hydratase / long-chain 3-hydroxyacyl-CoA dehydrogenase: hadhaa, hadhab.
Step 15: (S)-Hydroxydecanoyl-CoA <=> 3-Oxodecanoyl-CoA. (S)-Hydroxydecanoyl-CoA + NAD+ <=> 3-Oxodecanoyl-CoA + NADH + H+ (R04743, EC 1.1.1.211, 1.1.1.35). Catalysed by 3-hydroxyacyl-CoA dehydrogenase: hadh; enoyl-CoA hydratase / 3-hydroxyacyl-CoA dehydrogenase / 3,2-trans-enoyl-CoA isomerase: ehhadh; enoyl-CoA hydratase / long-chain 3-hydroxyacyl-CoA dehydrogenase: hadhaa, hadhab.
Step 16: 3-Oxodecanoyl-CoA <=> Octanoyl-CoA + Acetyl-CoA. Octanoyl-CoA + Acetyl-CoA <=> CoA + 3-Oxodecanoyl-CoA (R03778, EC 2.3.1.16). Catalysed by acetyl-CoA acyltransferase 2: acaa2; acetyl-CoA acyltransferase: hadhb; acetyl-CoA acyltransferase 1: acaa1.
Step 17: Octanoyl-CoA <=> trans-Oct-2-enoyl-CoA. Octanoyl-CoA + FAD <=> trans-Oct-2-enoyl-CoA + FADH2 (R03777, EC 1.3.3.6, 1.3.8.7, 1.3.8.8). Catalysed by acyl-CoA oxidase: acox1, acox3; acyl-CoA dehydrogenase: acadm; long-chain-acyl-CoA dehydrogenase: acadl.
Step 18: trans-Oct-2-enoyl-CoA <=> (S)-3-Hydroxyoctanoyl-CoA. (S)-3-Hydroxyoctanoyl-CoA <=> trans-Oct-2-enoyl-CoA + H2O (R04746, EC 4.2.1.17). Catalysed by enoyl-CoA hydratase: echs1; enoyl-CoA hydratase / 3-hydroxyacyl-CoA dehydrogenase / 3,2-trans-enoyl-CoA isomerase: ehhadh; enoyl-CoA hydratase / long-chain 3-hydroxyacyl-CoA dehydrogenase: hadhaa, hadhab.
Step 19: (S)-3-Hydroxyoctanoyl-CoA <=> 3-Oxooctanoyl-CoA. (S)-3-Hydroxyoctanoyl-CoA + NAD+ <=> 3-Oxooctanoyl-CoA + NADH + H+ (R04745, EC 1.1.1.211, 1.1.1.35). Catalysed by 3-hydroxyacyl-CoA dehydrogenase: hadh; enoyl-CoA hydratase / 3-hydroxyacyl-CoA dehydrogenase / 3,2-trans-enoyl-CoA isomerase: ehhadh; enoyl-CoA hydratase / long-chain 3-hydroxyacyl-CoA dehydrogenase: hadhaa, hadhab.
Step 20: 3-Oxooctanoyl-CoA <=> Hexanoyl-CoA + Acetyl-CoA. Hexanoyl-CoA + Acetyl-CoA <=> CoA + 3-Oxooctanoyl-CoA (R04747, EC 2.3.1.16). Catalysed by acetyl-CoA acyltransferase 2: acaa2; acetyl-CoA acyltransferase: hadhb; acetyl-CoA acyltransferase 1: acaa1.
Step 21: Hexanoyl-CoA <=> trans-Hex-2-enoyl-CoA. Hexanoyl-CoA + FAD <=> trans-Hex-2-enoyl-CoA + FADH2 (R04751, EC 1.3.3.6, 1.3.8.1, 1.3.8.5, 1.3.8.7, 1.3.8.8). Catalysed by acyl-CoA oxidase: acox1, acox3; butyryl-CoA dehydrogenase: acads (118824513); acyl-CoA dehydrogenase: acadm; long-chain-acyl-CoA dehydrogenase: acadl; short-chain 2-methylacyl-CoA dehydrogenase: 118808980, 118809021.
Step 22: trans-Hex-2-enoyl-CoA <=> (S)-Hydroxyhexanoyl-CoA. (S)-Hydroxyhexanoyl-CoA <=> trans-Hex-2-enoyl-CoA + H2O (R04749, EC 4.2.1.17). Catalysed by enoyl-CoA hydratase: echs1; enoyl-CoA hydratase / 3-hydroxyacyl-CoA dehydrogenase / 3,2-trans-enoyl-CoA isomerase: ehhadh; enoyl-CoA hydratase / long-chain 3-hydroxyacyl-CoA dehydrogenase: hadhaa, hadhab.
Step 23: (S)-Hydroxyhexanoyl-CoA <=> 3-Oxohexanoyl-CoA. (S)-Hydroxyhexanoyl-CoA + NAD+ <=> 3-Oxohexanoyl-CoA + NADH + H+ (R04748, EC 1.1.1.211, 1.1.1.35). Catalysed by 3-hydroxyacyl-CoA dehydrogenase: hadh; enoyl-CoA hydratase / 3-hydroxyacyl-CoA dehydrogenase / 3,2-trans-enoyl-CoA isomerase: ehhadh; enoyl-CoA hydratase / long-chain 3-hydroxyacyl-CoA dehydrogenase: hadhaa, hadhab.
Step 24: 3-Oxohexanoyl-CoA <=> Butanoyl-CoA + Acetyl-CoA. Acetyl-CoA + Butanoyl-CoA <=> CoA + 3-Oxohexanoyl-CoA (R01177, EC 2.3.1.16, 2.3.1.9). Catalysed by acetyl-CoA C-acetyltransferase: acat2 (118815613), acat1 (118824562); acetyl-CoA acyltransferase 2: acaa2; acetyl-CoA acyltransferase: hadhb; acetyl-CoA acyltransferase 1: acaa1.
Step 25: Butanoyl-CoA <=> Crotonoyl-CoA. Butanoyl-CoA + FAD <=> FADH2 + Crotonoyl-CoA (R01175, EC 1.3.3.6, 1.3.8.1, 1.3.8.7). Catalysed by acyl-CoA oxidase: acox1, acox3; butyryl-CoA dehydrogenase: acads; acyl-CoA dehydrogenase: acadm; short-chain 2-methylacyl-CoA dehydrogenase: 118808980, 118809021.
Step 26: Crotonoyl-CoA <=> (S)-3-Hydroxybutanoyl-CoA. (S)-3-Hydroxybutanoyl-CoA <=> Crotonoyl-CoA + H2O (R03026, EC 4.2.1.17). Catalysed by enoyl-CoA hydratase: echs1; enoyl-CoA hydratase / 3-hydroxyacyl-CoA dehydrogenase / 3,2-trans-enoyl-CoA isomerase: ehhadh; enoyl-CoA hydratase / long-chain 3-hydroxyacyl-CoA dehydrogenase: hadhaa, hadhab.
Step 27: (S)-3-Hydroxybutanoyl-CoA <=> Acetoacetyl-CoA. (S)-3-Hydroxybutanoyl-CoA + NAD+ <=> Acetoacetyl-CoA + NADH + H+ (R01975, EC 1.1.1.35). Catalysed by 3-hydroxyacyl-CoA dehydrogenase: hadh; enoyl-CoA hydratase / 3-hydroxyacyl-CoA dehydrogenase / 3,2-trans-enoyl-CoA isomerase: ehhadh.
Step 28: Acetoacetyl-CoA <=> Acetyl-CoA. 2 Acetyl-CoA <=> CoA + Acetoacetyl-CoA (R00238, EC 2.3.1.16, 2.3.1.9). Catalysed by acetyl-CoA C-acetyltransferase: acat2, acat1; acetyl-CoA acyltransferase 2: acaa2; acetyl-CoA acyltransferase: hadhb; acetyl-CoA acyltransferase 1: acaa1.

Reaction sequence 3:
Step 1: Acyl-CoA + Acetyl-CoA => 3-Oxoacyl-CoA. Acyl-CoA + Acetyl-CoA <=> CoA + 3-Oxoacyl-CoA (R00391, EC 2.3.1.16). Catalysed by acetyl-CoA acyltransferase 2: acaa2; acetyl-CoA acyltransferase: hadhb.
Step 2: 3-Oxoacyl-CoA => (3S)-3-Hydroxyacyl-CoA. (3S)-3-Hydroxyacyl-CoA + NAD+ <=> 3-Oxoacyl-CoA + NADH + H+ (R01778, EC 1.1.1.211, 1.1.1.35). Catalysed by 3-hydroxyacyl-CoA dehydrogenase: hadh; enoyl-CoA hydratase / long-chain 3-hydroxyacyl-CoA dehydrogenase: hadhaa, hadhab.
Step 3: (3S)-3-Hydroxyacyl-CoA => trans-2,3-Dehydroacyl-CoA. (3S)-3-Hydroxyacyl-CoA <=> trans-2,3-Dehydroacyl-CoA + H2O (R02685, EC 4.2.1.17). Catalysed by enoyl-CoA hydratase: echs1; enoyl-CoA hydratase / long-chain 3-hydroxyacyl-CoA dehydrogenase: hadhaa, hadhab.
Step 4: trans-2,3-Dehydroacyl-CoA => Acyl-CoA. Acyl-CoA + NADP+ <=> trans-2,3-Dehydroacyl-CoA + NADPH + H+ (R07162, EC 1.3.1.38). Catalysed by mitochondrial enoyl-[acyl-carrier protein] reductase / trans-2-enoyl-CoA reductase: 118816221, mecr.
Step 5: From the substrate of step 1: Butanoyl-CoA + Acetyl-CoA <=> 3-Oxohexanoyl-CoA. Reaction R01177 (acat2, acat1, acaa2, hadhb, acaa1), as in step 24 of reaction sequence 2.
Step 6: 3-Oxohexanoyl-CoA <=> (S)-Hydroxyhexanoyl-CoA. Reaction R04748 (hadh, ehhadh, hadhaa, hadhab), as in step 23 of reaction sequence 2.
Step 7: (S)-Hydroxyhexanoyl-CoA <=> trans-Hex-2-enoyl-CoA. Reaction R04749 (echs1, ehhadh, hadhaa, hadhab), as in step 22 of reaction sequence 2.
Step 8: trans-Hex-2-enoyl-CoA <=> Hexanoyl-CoA. trans-Hex-2-enoyl-CoA + NADPH + H+ <=> Hexanoyl-CoA + NADP+ (R06985, EC 1.3.1.38). Catalysed by mitochondrial enoyl-[acyl-carrier protein] reductase / trans-2-enoyl-CoA reductase: 118816221, mecr.
Step 9: Hexanoyl-CoA + Acetyl-CoA <=> 3-Oxooctanoyl-CoA. Reaction R04747 (acaa2, hadhb, acaa1), as in step 20 of reaction sequence 2.
Step 10: 3-Oxooctanoyl-CoA <=> (S)-3-Hydroxyoctanoyl-CoA. Reaction R04745 (hadh, ehhadh, hadhaa, hadhab), as in step 19 of reaction sequence 2.
Step 11: (S)-3-Hydroxyoctanoyl-CoA <=> trans-Oct-2-enoyl-CoA. Reaction R04746 (echs1, ehhadh, hadhaa, hadhab), as in step 18 of reaction sequence 2.
Step 12: trans-Oct-2-enoyl-CoA <=> Octanoyl-CoA. Octanoyl-CoA + NADP+ <=> trans-Oct-2-enoyl-CoA + NADPH + H+ (R03776, EC 1.3.1.38). Catalysed by mitochondrial enoyl-[acyl-carrier protein] reductase / trans-2-enoyl-CoA reductase: 118816221, mecr.
Step 13: Octanoyl-CoA + Acetyl-CoA <=> 3-Oxodecanoyl-CoA. Reaction R03778 (acaa2, hadhb, acaa1), as in step 16 of reaction sequence 2.
Step 14: 3-Oxodecanoyl-CoA <=> (S)-Hydroxydecanoyl-CoA. Reaction R04743 (hadh, ehhadh, hadhaa, hadhab), as in step 15 of reaction sequence 2.
Step 15: (S)-Hydroxydecanoyl-CoA <=> trans-Dec-2-enoyl-CoA. Reaction R04744 (echs1, ehhadh, hadhaa, hadhab), as in step 14 of reaction sequence 2.
Step 16: trans-Dec-2-enoyl-CoA <=> Decanoyl-CoA. Decanoyl-CoA + NADP+ <=> trans-Dec-2-enoyl-CoA + NADPH + H+ (R04753, EC 1.3.1.38). Catalysed by mitochondrial enoyl-[acyl-carrier protein] reductase / trans-2-enoyl-CoA reductase: 118816221, mecr.
Step 17: Decanoyl-CoA + Acetyl-CoA <=> 3-Oxododecanoyl-CoA. Reaction R04742 (acaa2, hadhb, acaa1), as in step 12 of reaction sequence 2.
Step 18: 3-Oxododecanoyl-CoA <=> (S)-3-Hydroxydodecanoyl-CoA. Reaction R04741 (hadh, ehhadh, hadhaa, hadhab), as in step 11 of reaction sequence 2.
Step 19: (S)-3-Hydroxydodecanoyl-CoA <=> 2-trans-Dodecenoyl-CoA. Reaction R04170 (echs1, ehhadh, hadhaa, hadhab), as in step 10 of reaction sequence 2.
Step 20: 2-trans-Dodecenoyl-CoA <=> Lauroyl-CoA. Lauroyl-CoA + NADP+ <=> 2-trans-Dodecenoyl-CoA + NADPH + H+ (R03856, EC 1.3.1.38). Catalysed by mitochondrial enoyl-[acyl-carrier protein] reductase / trans-2-enoyl-CoA reductase: 118816221, mecr.
Step 21: Lauroyl-CoA + Acetyl-CoA <=> 3-Oxotetradecanoyl-CoA. Reaction R03858 (acaa2, hadhb, acaa1), as in step 8 of reaction sequence 2.
Step 22: 3-Oxotetradecanoyl-CoA <=> (S)-3-Hydroxytetradecanoyl-CoA. Reaction R04739 (hadh, ehhadh, hadhaa, hadhab), as in step 7 of reaction sequence 2.
Step 23: (S)-3-Hydroxytetradecanoyl-CoA <=> trans-Tetradec-2-enoyl-CoA. Reaction R04740 (echs1, ehhadh, hadhaa, hadhab), as in step 6 of reaction sequence 2.
Step 24: trans-Tetradec-2-enoyl-CoA <=> Tetradecanoyl-CoA. Tetradecanoyl-CoA + NADP+ <=> trans-Tetradec-2-enoyl-CoA + NADPH + H+ (R03989, EC 1.3.1.38). Catalysed by mitochondrial enoyl-[acyl-carrier protein] reductase / trans-2-enoyl-CoA reductase: 118816221, mecr.
Step 25: Tetradecanoyl-CoA + Acetyl-CoA <=> 3-Oxopalmitoyl-CoA. Reaction R03991 (acaa2, hadhb, acaa1), as in step 4 of reaction sequence 2.
Step 26: 3-Oxopalmitoyl-CoA <=> (S)-3-Hydroxyhexadecanoyl-CoA. Reaction R04737 (hadh, ehhadh, hadhaa, hadhab), as in step 3 of reaction sequence 2.
Step 27: (S)-3-Hydroxyhexadecanoyl-CoA <=> trans-Hexadec-2-enoyl-CoA. Reaction R04738 (echs1, ehhadh, hadhaa, hadhab), as in step 2 of reaction sequence 2.
Step 28: trans-Hexadec-2-enoyl-CoA <=> Palmitoyl-CoA. Palmitoyl-CoA + NADP+ <=> trans-Hexadec-2-enoyl-CoA + NADPH + H+ (R01278, EC 1.3.1.38). Catalysed by mitochondrial enoyl-[acyl-carrier protein] reductase / trans-2-enoyl-CoA reductase: 118816221, mecr.

Reaction sequence 4:
Step 1: trans,trans-Farnesyl diphosphate <=> Presqualene diphosphate. 2 trans,trans-Farnesyl diphosphate <=> Diphosphate + Presqualene diphosphate (R00702, EC 2.5.1.21). Catalysed by farnesyl-diphosphate farnesyltransferase: fdft1 (118815881).
Step 2: Presqualene diphosphate <=> Squalene. Presqualene diphosphate + NADPH + H+ <=> Diphosphate + Squalene + NADP+ (R02872, EC 2.5.1.21). Catalysed by farnesyl-diphosphate farnesyltransferase: fdft1.
Step 3: Squalene <=> (S)-2,3-Epoxysqualene. Squalene + Oxygen + [Reduced NADPH---hemoprotein reductase] <=> (S)-2,3-Epoxysqualene + [Oxidized NADPH---hemoprotein reductase] + H2O (R02874, EC 1.14.14.17). Catalysed by squalene monooxygenase: sqlea (118798753).
Step 4: (S)-2,3-Epoxysqualene <=> Lanosterol (R03199, EC 5.4.99.7). Catalysed by lanosterol synthase: lss (118807202).
Step 5: Lanosterol <=> 4,4-Dimethyl-5alpha-cholesta-8,14,24-trien-3beta-ol. Lanosterol + 3 [Reduced NADPH---hemoprotein reductase] + 3 Oxygen <=> 4,4-Dimethyl-5alpha-cholesta-8,14,24-trien-3beta-ol + Formate + 3 [Oxidized NADPH---hemoprotein reductase] + 4 H2O (R05640, EC 1.14.14.154). Catalysed by sterol 14alpha-demethylase: cyp51a1 (118812765).
Step 6: 4,4-Dimethyl-5alpha-cholesta-8,14,24-trien-3beta-ol <=> 14-Demethyllanosterol. 14-Demethyllanosterol + NADP+ <=> 4,4-Dimethyl-5alpha-cholesta-8,14,24-trien-3beta-ol + NADPH + H+ (R05639, EC 1.3.1.70). Catalysed by Delta14-sterol reductase: tm7sf2 (118824488); Delta14-sterol reductase (lamin-B receptor): lbr (118815284).
Step 7: 14-Demethyllanosterol <=> 4alpha-Methylzymosterol-4-carboxylate. 14-Demethyllanosterol + 6 Ferrocytochrome b5 + 3 Oxygen + 6 H+ <=> 4alpha-Methylzymosterol-4-carboxylate + 6 Ferricytochrome b5 + 4 H2O (R07509, EC 1.14.18.9). Catalysed by methylsterol monooxygenase: msmo1 (118816526).
Step 8: 4alpha-Methylzymosterol-4-carboxylate <=> 3-Keto-4-methylzymosterol. 4alpha-Methylzymosterol-4-carboxylate + NADP+ <=> 3-Keto-4-methylzymosterol + NADPH + H+ + CO2 (R07494, EC 1.1.1.170). Catalysed by sterol-4alpha-carboxylate 3-dehydrogenase (decarboxylating): nsdhl (118807335).
Step 9: 3-Keto-4-methylzymosterol <=> 4alpha-Methylzymosterol. 3-Keto-4-methylzymosterol + NADPH + H+ <=> 4alpha-Methylzymosterol + NADP+ (R07495, EC 1.1.1.270). Catalysed by 17beta-estradiol 17-dehydrogenase / 3beta-hydroxysteroid 3-dehydrogenase: hsd17b7 (118808188).
Step 10: 4alpha-Methylzymosterol <=> 4alpha-Carboxy-5alpha-cholesta-8,24-dien-3beta-ol. 4alpha-Methylzymosterol + 6 Ferrocytochrome b5 + 3 Oxygen + 6 H+ <=> 4alpha-Carboxy-5alpha-cholesta-8,24-dien-3beta-ol + 6 Ferricytochrome b5 + 4 H2O (R12403, EC 1.14.18.9). Catalysed by methylsterol monooxygenase: msmo1.
Step 11: 4alpha-Carboxy-5alpha-cholesta-8,24-dien-3beta-ol <=> Zymosterone. 4alpha-Carboxy-5alpha-cholesta-8,24-dien-3beta-ol + NADP+ <=> Zymosterone + NADPH + H+ + CO2 (R12404, EC 1.1.1.170). Catalysed by sterol-4alpha-carboxylate 3-dehydrogenase (decarboxylating): nsdhl.
Step 12: Zymosterone <=> Zymosterol. Zymosterone + NADPH + H+ <=> Zymosterol + NADP+ (R12405, EC 1.1.1.270). Catalysed by 17beta-estradiol 17-dehydrogenase / 3beta-hydroxysteroid 3-dehydrogenase: hsd17b7.
Step 13: Zymosterol <=> 5alpha-Cholest-8-en-3beta-ol. Zymosterol + NADPH + H+ <=> 5alpha-Cholest-8-en-3beta-ol + NADP+ (R07498, EC 1.3.1.72). Catalysed by Delta24-sterol reductase: dhcr24 (118815465).
Step 14: 5alpha-Cholest-8-en-3beta-ol <=> Lathosterol. Lathosterol <=> 5alpha-Cholest-8-en-3beta-ol (R03353, EC 5.3.3.5). Catalysed by cholestenol Delta-isomerase: 118822806.
Step 15: Lathosterol <=> 7-Dehydrocholesterol. Lathosterol + 2 Ferrocytochrome b5 + Oxygen + 2 H+ <=> 7-Dehydrocholesterol + 2 Ferricytochrome b5 + 2 H2O (R07215, EC 1.14.19.20). Catalysed by Delta7-sterol 5-desaturase: sc5d (118820083).
Step 16: 7-Dehydrocholesterol <=> Cholesterol. Cholesterol + NAD+ <=> 7-Dehydrocholesterol + NADH + H+ (R01451, EC 1.3.1.21). Catalysed by 7-dehydrocholesterol reductase: dhcr7 (118818839). Alternatively: Cholesterol + NADP+ <=> 7-Dehydrocholesterol + NADPH + H+ (R01456, EC 1.3.1.21). Catalysed by 7-dehydrocholesterol reductase: dhcr7.

The pathway described above: Metabolic pathways - Colossoma macropomum (tambaqui)
KEGG pathway cmao01100
Class: Pathway map
